One subsystem of AGORA 1.03 Corynebacterium ulcerans 809, a genome-scale metabolic model of Corynebacterium ulcerans 809: 5 reactions and 6 genes.

1. 2-dehydro-3-deoxy-6-phosphogalactonate aldolase, EC 4.1.2.21, 4.1.2.55
   2-Dehydro-3-deoxy-D-galactonate 6-phosphate <=> Glyceraldehyde 3-phosphate + pyruvate  (cytosol)
   Genes: g.3796.peg.1471

2. Galactokinase
   ATP + D-Galactose => ADP + (2R,3R,4S,5R,6R)-3,4,5-trihydroxy-6-(hydroxymethyl)oxan-2-yl phosphate + proton  (cytosol)
   Genes: g.3796.peg.2070 or g.3796.peg.446

3. Galactose-1-Phosphate Uridylyltransferase, EC 2.7.7.10, 2.7.7.64
   (2R,3R,4S,5R,6R)-3,4,5-trihydroxy-6-(hydroxymethyl)oxan-2-yl phosphate + proton + UTP <=> Diphosphate + UDP-D-galactose(2-)  (cytosol)
   Genes: g.3796.peg.2100

4. UDPglucose 4-Epimerase, EC 5.1.3.2
   UDPglucose <=> UDP-D-galactose(2-)  (cytosol)
   Genes: g.3796.peg.331

5. UTP-Glucose-1-Phosphate Uridylyltransferase
   D-Glucose 1-phosphate + proton + UTP <=> Diphosphate + UDPglucose  (cytosol)
   Genes: g.3796.peg.2243

Genes: g.3796.peg.1471, g.3796.peg.2070, g.3796.peg.446, g.3796.peg.2100, g.3796.peg.2243, g.3796.peg.331

Subsystem: Galactose metabolism